One subsystem of Gut microbiome atlas model msp_0757, a genome-scale metabolic model of [Clostridium] sp. 28 12 & CAG:356 (metagenomic species pangenome msp_0757): 8 reactions.
The model file names no subsystems; reactions are grouped by the subsystem or pathway that their identifiers have in BiGG, VMH, KEGG or MetaCyc, so a group may be only a fragment of its pathway.

1. 3-deoxy-D-manno-octulosonic acid transferase, EC 2.-.-.-
   CMP-KDO + Lipid IV(A) ⇌ CMP + KDO-lipid IV(A)  (cytosol)

2. 3-deoxy-D-manno-octulosonic acid transferase, EC 2.-.-.-
   CMP-KDO + KDO-lipid IV(A) ⇌ CMP + kdo2-lipid iva  (cytosol)

3. Endotoxin Synthesis (lauroyl transferase), EC 2.3.1.-
   kdo2-lipid iva + Dodecanoyl-ACP → Lauroyl-KDO2-lipid IV(A) + ACP  (cytosol)

4. sedoheptulose 7-phosphate isomerase, EC 5.-.-.-
   Sedoheptulose7-phosphate ⇌ D-Glycero-D-manno-heptose7-phosphate  (cytosol)

5. D-glycero-D-manno-heptose 7-phosphate kinase, EC 2.7.-.-, 2.7.1.-
   ATP + D-Glycero-D-manno-heptose7-phosphate → ADP + D-Glycero-D-manno-heptose1-7-bisphosphate  (cytosol)

6. D-glycero-D-manno-heptose 1,7-bisphosphate phosphatase, EC 3.1.-.-
   H2O + D-Glycero-D-manno-heptose1-7-bisphosphate → Phosphate + H+ + D-Glycero-D-manno-heptose1-phosphate  (cytosol)

7. D-glycero-D-manno-hepose 1-phosphate adenyltransferase, EC 2.7.-.-, 2.7.7.-
   ATP + D-Glycero-D-manno-heptose1-phosphate ⇌ PPi + ADP-D-glycero-D-manno-heptose  (cytosol)

8. ADP-D-glycero-D-manno-heptose 6-epimerase, EC 5.1.3.20
   ADP-D-glycero-D-manno-heptose ⇌ ADP-L-glycero-D-manno-heptose  (cytosol)

Subsystem: Lipopolysaccharide biosynthesis